Pathway: Metabolic pathways - Azotobacter vinelandii DJ (part 5 of 9)
KEGG pathway avn01100
Organism: Azotobacter vinelandii DJ (Prokaryotes > Bacteria > other Gammaproteobacteria > Azotobacter)
The steps and any description are KEGG's general ones. This genome's genes are matched to them by orthology.

[Pentose phosphate pathway (Pentose phosphate cycle) (module M00004, partly present)]
(1) beta-D-Glucose 6-phosphate <=> D-Glucono-1,5-lactone 6-phosphate. Reaction R02736 (zwf-4, zwf-3, zwf-2, zwf-1), as in step 1 of module M00008. Alternatively: beta-D-Glucose 6-phosphate + NAD+ <=> D-Glucono-1,5-lactone 6-phosphate + NADH + H+ (R10907, EC 1.1.1.363). Catalysed by glucose-6-phosphate 1-dehydrogenase: zwf-4, zwf-3, zwf-2, zwf-1.
(2) D-Glucono-1,5-lactone 6-phosphate <=> 6-Phospho-D-gluconate. Reaction R02035 (pgl-1, pgl-2, ybhE), as in step 2 of module M00008.
(3) 6-Phospho-D-gluconate <=> D-Ribulose 5-phosphate. Reaction R01528 or R10221. No gene is listed for this step.
(4) D-Ribulose 5-phosphate <=> D-Xylulose 5-phosphate. Reaction R01529 (rpe), as in step 4 of module M00007.
(5) From the product of step 3: D-Ribulose 5-phosphate <=> D-Ribose 5-phosphate. Reaction R01056 (rpiA-1, rpiA-2, rpiB), as in step 5 of module M00007.
(6) D-Ribose 5-phosphate + D-Xylulose 5-phosphate <=> Sedoheptulose 7-phosphate + D-Glyceraldehyde 3-phosphate. Reaction R01641 (tktA-3, tktA-1, tktA-2), as in step 3 of module M00007.
(7) Sedoheptulose 7-phosphate + D-Glyceraldehyde 3-phosphate <=> D-Erythrose 4-phosphate + D-Fructose 6-phosphate. Reaction R08575 (talB-1, talB-2, talB-3), as in step 2 of module M00007.
(8) D-Erythrose 4-phosphate + D-Xylulose 5-phosphate <=> D-Fructose 6-phosphate + D-Glyceraldehyde 3-phosphate. Reaction R01067 (tktA-3, tktA-1, tktA-2), as in step 1 of module M00007.
(9) D-Fructose 6-phosphate <=> alpha-D-Glucose 6-phosphate. Reaction R13199 (pgi-2, pgi-1, pgi-3), as in step 2 of module M00001.
(10) alpha-D-Glucose 6-phosphate <=> beta-D-Glucose 6-phosphate (R02739, EC 5.1.3.15, 5.3.1.9). Catalysed by glucose-6-phosphate 1-epimerase: Avin_48620; glucose-6-phosphate isomerase: pgi-2, pgi-1, pgi-3.

[Reductive citrate cycle (Arnon-Buchanan cycle) (module M00173, partly present)]
(1) Acetyl-CoA <=> Pyruvate. Reaction R01196 or R10866. No gene is listed for this step.
(2) Pyruvate <=> Phosphoenolpyruvate. ATP + Pyruvate + H2O <=> AMP + Phosphoenolpyruvate + Orthophosphate (R00199, EC 2.7.9.2). Catalysed by pyruvate, water dikinase: ppsA (Avin_23280). Alternatively: Reaction R00206 (ppdK), as in step 2 of module M00169.
(3) Phosphoenolpyruvate <=> Oxaloacetate. Orthophosphate + Oxaloacetate <=> H2O + Phosphoenolpyruvate + CO2 (R00345, EC 4.1.1.31). Catalysed by phosphoenolpyruvate carboxylase: ppc (Avin_39300).
  Alternative to steps 2-3: Pyruvate <=> Oxaloacetate. ATP + Pyruvate + HCO3- <=> ADP + Orthophosphate + Oxaloacetate (R00344, EC 6.4.1.1). Catalysed by pyruvate carboxylase subunit A: pycA (Avin_02050); pyruvate carboxylase subunit B: pycB (Avin_02060).
(4) Oxaloacetate <=> (S)-Malate. Reaction R00342. No gene is listed for this step.
(5) (S)-Malate <=> Fumarate. Reaction R01082 (fumB, fumC1, fumC2), as in step 9 of module M00009.
(6) Fumarate <=> Succinate. Reaction R02164 (sdhA, sdhB, sdhC, sdhD), as in step 8 of module M00009.
(7) Succinate <=> Succinyl-CoA. Reaction R00405 (sucC, Avin_29740), as in step 7 of module M00009.
(8) Succinyl-CoA <=> 2-Oxoglutarate. Reaction R01197. No gene is listed for this step.
(9) 2-Oxoglutarate <=> Isocitrate. Reaction R00267 (icd), as in step 3 of module M00009.
(10) Isocitrate <=> cis-Aconitate. Reaction R01900 (acnA, acnB), as in step 2 of module M00009.
(11) cis-Aconitate <=> Citrate. Reaction R01325 (acnA, acnB), as in step 2 of module M00009.
(12) Citrate <=> (3S)-Citryl-CoA. Reaction R01322. No gene is listed for this step.
(13) (3S)-Citryl-CoA <=> Oxaloacetate + Acetyl-CoA. Reaction R00354. No gene is listed for this step.

[KDO2-lipid A biosynthesis, Raetz pathway, LpxL-LpxM type (module M00060, partly present)]
(1) UDP-N-acetyl-alpha-D-glucosamine <=> UDP-3-O-(3-hydroxytetradecanoyl)-N-acetylglucosamine. (3R)-3-Hydroxytetradecanoyl-[acyl-carrier protein] + UDP-N-acetyl-alpha-D-glucosamine <=> Acyl-carrier protein + UDP-3-O-(3-hydroxytetradecanoyl)-N-acetylglucosamine (R04567, EC 2.3.1.129). Catalysed by UDP-N-acetylglucosamine acyltransferase: lpxA (Avin_38870).
(2) UDP-3-O-(3-hydroxytetradecanoyl)-N-acetylglucosamine <=> UDP-3-O-(3-hydroxytetradecanoyl)-D-glucosamine. UDP-3-O-(3-hydroxytetradecanoyl)-N-acetylglucosamine + H2O <=> UDP-3-O-(3-hydroxytetradecanoyl)-D-glucosamine + Acetate (R04587, EC 3.5.1.108). Catalysed by UDP-3-O-[3-hydroxymyristoyl] N-acetylglucosamine deacetylase: lpxC (Avin_13320).
(3) UDP-3-O-(3-hydroxytetradecanoyl)-D-glucosamine <=> UDP-2,3-bis(3-hydroxytetradecanoyl)glucosamine. UDP-3-O-(3-hydroxytetradecanoyl)-D-glucosamine + (3R)-3-Hydroxytetradecanoyl-[acyl-carrier protein] <=> UDP-2,3-bis(3-hydroxytetradecanoyl)glucosamine + Acyl-carrier protein (R04550, EC 2.3.1.191). Catalysed by UDP-3-O-[3-hydroxymyristoyl] glucosamine N-acyltransferase: lpxD (Avin_38890).
(4) UDP-2,3-bis(3-hydroxytetradecanoyl)glucosamine <=> Lipid X. UDP-2,3-bis(3-hydroxytetradecanoyl)glucosamine + H2O <=> UMP + Lipid X (R04549, EC 3.6.1.54). Catalysed by UDP-2,3-diacylglucosamine hydrolase: lpxH (Avin_23500).
(5) UDP-2,3-bis(3-hydroxytetradecanoyl)glucosamine + Lipid X <=> Lipid A disaccharide. UDP-2,3-bis(3-hydroxytetradecanoyl)glucosamine + Lipid X <=> UDP + Lipid A disaccharide (R04606, EC 2.4.1.182). Catalysed by lipid-A-disaccharide synthase: lpxB (Avin_38860).
(6) Lipid A disaccharide <=> 2,3,2'3'-Tetrakis(3-hydroxytetradecanoyl)-D-glucosaminyl-1,6-beta-D-glucosamine 1,4'-bisphosphate. ATP + Lipid A disaccharide <=> ADP + 2,3,2'3'-Tetrakis(3-hydroxytetradecanoyl)-D-glucosaminyl-1,6-beta-D-glucosamine 1,4'-bisphosphate (R04657, EC 2.7.1.130). Catalysed by tetraacyldisaccharide 4'-kinase: lpxK (Avin_14760).
(7) 2,3,2'3'-Tetrakis(3-hydroxytetradecanoyl)-D-glucosaminyl-1,6-beta-D-glucosamine 1,4'-bisphosphate <=> 3-Deoxy-D-manno-octulosonyl-lipid IV(A). 2,3,2'3'-Tetrakis(3-hydroxytetradecanoyl)-D-glucosaminyl-1,6-beta-D-glucosamine 1,4'-bisphosphate + CMP-3-deoxy-D-manno-octulosonate <=> 3-Deoxy-D-manno-octulosonyl-lipid IV(A) + CMP (R04658, EC 2.4.99.12). Catalysed by 3-deoxy-D-manno-octulosonic-acid transferase: Avin_44610.
(8) 3-Deoxy-D-manno-octulosonyl-lipid IV(A) <=> KDO2-lipid IVA. 3-Deoxy-D-manno-octulosonyl-lipid IV(A) + CMP-3-deoxy-D-manno-octulosonate <=> KDO2-lipid IVA + CMP (R05074, EC 2.4.99.13). Catalysed by 3-deoxy-D-manno-octulosonic-acid transferase: Avin_44610.
(9) KDO2-lipid IVA <=> Lauroyl-KDO2-lipid IV(A). Dodecanoyl-[acyl-carrier protein] + KDO2-lipid IVA <=> Lauroyl-KDO2-lipid IV(A) + Acyl-carrier protein (R05146, EC 2.3.1.241). Catalysed by Kdo2-lipid IVA lauroyltransferase/acyltransferase: htrB (Avin_35100).
(10) Lauroyl-KDO2-lipid IV(A) <=> KDO2-lipid A. Reaction R05075. No gene is listed for this step.

[Lysine degradation, bacteria, L-lysine => glutarate => succinate/acetyl-CoA (module M00957, partly present)]
(1) L-Lysine <=> 5-Aminopentanamide. Reaction R00449. No gene is listed for this step.
(2) 5-Aminopentanamide <=> 5-Aminopentanoate. Reaction R02273. No gene is listed for this step.
(3) 5-Aminopentanoate <=> 5-Oxopentanoate. 5-Aminopentanoate + 2-Oxoglutarate <=> 5-Oxopentanoate + L-Glutamate (R02274, EC 2.6.1.48). Catalysed by 5-aminovalerate/4-aminobutyrate aminotransferase: gabT (Avin_46670).
(4) 5-Oxopentanoate <=> Glutarate. 5-Oxopentanoate + NAD+ + H2O <=> Glutarate + NADH + H+ (R02401, EC 1.2.1.20). Catalysed by succinate-semialdehyde dehydrogenase / glutarate-semialdehyde dehydrogenase: Avin_32220, Avin_49080.
(5) Glutarate + 2-Oxoglutarate <=> (S)-2-Hydroxyglutarate + Succinate. Reaction R12216. No gene is listed for this step.
(6) (S)-2-Hydroxyglutarate <=> 2-Oxoglutarate. (S)-2-Hydroxyglutarate + Quinone <=> 2-Oxoglutarate + Hydroquinone (R12217, EC 1.1.5.13). Catalysed by (S)-2-hydroxyglutarate dehydrogenase: Avin_26830.
(7) From the product of step 4: Glutarate <=> Glutaryl-CoA. Glutarate + Succinyl-CoA <=> Glutaryl-CoA + Succinate (R13035, EC 2.8.3.-). Catalysed by glutaryl-CoA transferase: Avin_24920.
(8) Glutaryl-CoA <=> Crotonoyl-CoA. Glutaryl-CoA + Electron-transferring flavoprotein <=> Crotonoyl-CoA + Reduced electron-transferring flavoprotein + CO2 (R02488, EC 1.3.8.6). Catalysed by glutaryl-CoA dehydrogenase: Avin_24930.
(9) Crotonoyl-CoA <=> (S)-3-Hydroxybutanoyl-CoA. Reaction R03026 (Avin_10710, fadB1, fadB2), as in step 26 of module M00087.
(10) (S)-3-Hydroxybutanoyl-CoA <=> Acetoacetyl-CoA. Reaction R01975 (fadB1, fadB2, Avin_17350), as in step 27 of module M00087.
(11) Acetoacetyl-CoA <=> Acetyl-CoA. Reaction R00238 (Avin_07370, aat1, Avin_16380, Avin_17360, Avin_22240, phbA, bktA, fadA), as in step 28 of module M00087.

[De novo pyrimidine biosynthesis, glutamine (+ PRPP) => UMP (module M00051, partly present)]
(1) L-Glutamine <=> Carbamoyl phosphate. 2 ATP + L-Glutamine + HCO3- + H2O <=> 2 ADP + Orthophosphate + L-Glutamate + Carbamoyl phosphate (R00575, EC 6.3.5.5). Catalysed by carbamoyl-phosphate synthase large subunit: carB (Avin_42930); carbamoyl-phosphate synthase small subunit: carA (Avin_42940).
(2) Carbamoyl phosphate <=> N-Carbamoyl-L-aspartate. Carbamoyl phosphate + L-Aspartate <=> Orthophosphate + N-Carbamoyl-L-aspartate (R01397, EC 2.1.3.2). Catalysed by aspartate carbamoyltransferase catalytic subunit: pyrB (Avin_03120).
(3) N-Carbamoyl-L-aspartate <=> (S)-Dihydroorotate. (S)-Dihydroorotate + H2O <=> N-Carbamoyl-L-aspartate (R01993, EC 3.5.2.3). Catalysed by dihydroorotase: pyrC1 (Avin_03110), pyrC (Avin_14070).
(4) (S)-Dihydroorotate <=> Orotate. (S)-Dihydroorotate + Fumarate <=> Orotate + Succinate (R01867, EC 1.3.98.1). Catalysed by dihydroorotate dehydrogenase (fumarate): Avin_16810. Alternatively: (S)-Dihydroorotate + Quinone <=> Orotate + Hydroquinone (R01868, EC 1.3.5.2). Catalysed by dihydroorotate dehydrogenase: pyrD (Avin_18900).
(5) Orotate + 5-Phospho-alpha-D-ribose 1-diphosphate <=> Orotidine 5'-phosphate. Orotidine 5'-phosphate + Diphosphate <=> Orotate + 5-Phospho-alpha-D-ribose 1-diphosphate (R01870, EC 2.4.2.10). Catalysed by orotate phosphoribosyltransferase: pyrE (Avin_02880).
(6) Orotidine 5'-phosphate <=> UMP. Orotidine 5'-phosphate <=> UMP + CO2 (R00965, EC 4.1.1.23). Catalysed by orotidine-5'-phosphate decarboxylase: pyrF (Avin_15250).

[Thiamine biosynthesis, prokaryotes, AIR (+ DXP/glycine) => TMP/TPP (module M00895, partly present)]
(1) Sulfur-carrier protein <=> Adenylyl-[sulfur-carrier protein]. Reaction R07459. No gene is listed for this step.
(2) Adenylyl-[sulfur-carrier protein] <=> Thiocarboxy-[sulfur-carrier protein]. [Enzyme]-S-sulfanylcysteine + Adenylyl-[sulfur-carrier protein] + Reduced acceptor <=> AMP + Thiocarboxy-[sulfur-carrier protein] + [Enzyme]-cysteine + Acceptor (R07461, EC 2.8.1.4). Catalysed by tRNA uracil 4-sulfurtransferase: thiI (Avin_45840).
(3) New starting compound: Glycine <=> Iminoglycine. Glycine + Oxygen <=> Iminoglycine + Hydrogen peroxide (R07463, EC 1.4.3.19). Catalysed by glycine oxidase: thiO (Avin_11880).
(4) 1-Deoxy-D-xylulose 5-phosphate + Iminoglycine + Thiocarboxy-[sulfur-carrier protein] <=> 2-[(2R,5Z)-2-Carboxy-4-methylthiazol-5(2H)-ylidene]ethyl phosphate. 1-Deoxy-D-xylulose 5-phosphate + Iminoglycine + Thiocarboxy-[sulfur-carrier protein] <=> 2-[(2R,5Z)-2-Carboxy-4-methylthiazol-5(2H)-ylidene]ethyl phosphate + Sulfur-carrier protein + 2 H2O (R10247, EC 2.8.1.10). Catalysed by thiazole synthase: thiG (Avin_02980).
(5) 2-[(2R,5Z)-2-Carboxy-4-methylthiazol-5(2H)-ylidene]ethyl phosphate <=> 2-(2-Carboxy-4-methylthiazol-5-yl)ethyl phosphate. Reaction R09977. No gene is listed for this step.
(6) New starting compound: Aminoimidazole ribotide <=> 4-Amino-2-methyl-5-(phosphooxymethyl)pyrimidine. Aminoimidazole ribotide + S-Adenosyl-L-methionine <=> 4-Amino-2-methyl-5-(phosphooxymethyl)pyrimidine + 5'-Deoxyadenosine + L-Methionine + Formate + CO (R03472, EC 4.1.99.17). Catalysed by phosphomethylpyrimidine synthase: thiC (Avin_44600).
(7) 4-Amino-2-methyl-5-(phosphooxymethyl)pyrimidine <=> 4-Amino-5-hydroxymethyl-2-methylpyrimidine diphosphate. ATP + 4-Amino-2-methyl-5-(phosphooxymethyl)pyrimidine <=> ADP + 4-Amino-5-hydroxymethyl-2-methylpyrimidine diphosphate (R04509, EC 2.7.4.7). Catalysed by hydroxymethylpyrimidine/phosphomethylpyrimidine kinase: thiD (Avin_09280).
(8) 4-Amino-5-hydroxymethyl-2-methylpyrimidine diphosphate + 2-(2-Carboxy-4-methylthiazol-5-yl)ethyl phosphate <=> Thiamin monophosphate. 4-Amino-5-hydroxymethyl-2-methylpyrimidine diphosphate + 2-(2-Carboxy-4-methylthiazol-5-yl)ethyl phosphate <=> Thiamin monophosphate + Diphosphate + CO2 (R10712, EC 2.5.1.3). Catalysed by thiamine-phosphate pyrophosphorylase: thiE (Avin_09270).
(9) Thiamin monophosphate <=> Thiamin diphosphate. ATP + Thiamin monophosphate <=> ADP + Thiamin diphosphate (R00617, EC 2.7.4.16). Catalysed by thiamine-monophosphate kinase: thiL (Avin_06770).

[Shikimate pathway, phosphoenolpyruvate + erythrose-4P => chorismate (module M00022, partly present)]
(1) Phosphoenolpyruvate + D-Erythrose 4-phosphate <=> 2-Dehydro-3-deoxy-D-arabino-heptonate 7-phosphate. Phosphoenolpyruvate + D-Erythrose 4-phosphate + H2O <=> 2-Dehydro-3-deoxy-D-arabino-heptonate 7-phosphate + Orthophosphate (R01826, EC 2.5.1.54). Catalysed by 3-deoxy-7-phosphoheptulonate synthase: aroG (Avin_23130), aroF (Avin_33210).
(2) 2-Dehydro-3-deoxy-D-arabino-heptonate 7-phosphate <=> 3-Dehydroquinate. 2-Dehydro-3-deoxy-D-arabino-heptonate 7-phosphate <=> 3-Dehydroquinate + Orthophosphate (R03083, EC 4.2.3.4). Catalysed by 3-dehydroquinate synthase: aroB (Avin_45240).
(3) 3-Dehydroquinate <=> 3-Dehydroshikimate. 3-Dehydroquinate <=> 3-Dehydroshikimate + H2O (R03084, EC 4.2.1.10). Catalysed by 3-dehydroquinate dehydratase II: aroQ (Avin_06970), aroQ2 (Avin_38070).
(4) 3-Dehydroshikimate <=> Shikimate. Shikimate + NADP+ <=> 3-Dehydroshikimate + NADPH + H+ (R02413, EC 1.1.1.25). Catalysed by shikimate dehydrogenase: aroE (Avin_00230), Avin_46700.
(5) Shikimate <=> Shikimate 3-phosphate. ATP + Shikimate <=> ADP + Shikimate 3-phosphate (R02412, EC 2.7.1.71). Catalysed by shikimate kinase: aroK (Avin_45250).
(6) Shikimate 3-phosphate <=> 5-O-(1-Carboxyvinyl)-3-phosphoshikimate. Phosphoenolpyruvate + Shikimate 3-phosphate <=> Orthophosphate + 5-O-(1-Carboxyvinyl)-3-phosphoshikimate (R03460, EC 2.5.1.19). Catalysed by cyclohexadieny/prephenate dehydrogenase / 3-phosphoshikimate 1-carboxyvinyltransferase: aroA.
(7) 5-O-(1-Carboxyvinyl)-3-phosphoshikimate <=> Chorismate. Reaction R01714. No gene is listed for this step.

[Glyoxylate cycle (module M00012, partly present)]
(1) Acetyl-CoA + Oxaloacetate <=> Citrate. Reaction R00351 (gltA, prpC), as in step 1 of module M00009.
(2) Citrate <=> cis-Aconitate. Reaction R01325 (acnA, acnB), as in step 2 of module M00009.
(3) cis-Aconitate <=> Isocitrate. Reaction R01900 (acnA, acnB), as in step 2 of module M00009.
(4) Isocitrate <=> Glyoxylate. Isocitrate <=> Succinate + Glyoxylate (R00479, EC 4.1.3.1). Catalysed by isocitrate/methylisocitrate lyase: Avin_28420.
(5) Acetyl-CoA + Glyoxylate <=> (S)-Malate. (S)-Malate + CoA <=> Acetyl-CoA + H2O + Glyoxylate (R00472, EC 2.3.3.9). Catalysed by malate synthase: glcB (Avin_05920), glcB (Avin_43290).
(6) (S)-Malate <=> Oxaloacetate. Reaction R00342. No gene is listed for this step.

[Trans-cinnamate degradation, trans-cinnamate => acetyl-CoA (module M00545, partly present)]
(1) trans-Cinnamate <=> cis-3-(3-Carboxyethenyl)-3,5-cyclohexadiene-1,2-diol. Reaction R06783. No gene is listed for this step.
(2) cis-3-(3-Carboxyethenyl)-3,5-cyclohexadiene-1,2-diol <=> trans-2,3-Dihydroxycinnamate. Reaction R06785. No gene is listed for this step.
(3) From the substrate of step 1: trans-Cinnamate <=> trans-3-Hydroxycinnamate. Reaction R06781. No gene is listed for this step.
(4) trans-3-Hydroxycinnamate <=> trans-2,3-Dihydroxycinnamate. Reaction R06787. No gene is listed for this step.
(5) trans-2,3-Dihydroxycinnamate <=> 2-Hydroxy-6-ketononatrienedioate. trans-2,3-Dihydroxycinnamate + Oxygen <=> 2-Hydroxy-6-ketononatrienedioate (R06788, EC 1.13.11.16). Catalysed by 2,3-dihydroxyphenylpropionate 1,2-dioxygenase: mphB (Avin_15050).
(6) 2-Hydroxy-6-ketononatrienedioate <=> 2-Hydroxy-2,4-pentadienoate. 2-Hydroxy-6-ketononatrienedioate + H2O <=> 2-Hydroxy-2,4-pentadienoate + Fumarate (R06789, EC 3.7.1.14). Catalysed by 2-hydroxy-6-oxonona-2,4-dienedioate hydrolase: mphC (Avin_15080).
(7) 2-Hydroxy-2,4-pentadienoate <=> 4-Hydroxy-2-oxopentanoate. Reaction R02601 (mhpD, Avin_42150, xylJ, lapE), as in step 5 of module M00569.
(8) 4-Hydroxy-2-oxopentanoate <=> Acetaldehyde. Reaction R00750 (xylK, mphE, Avin_42120, lapG), as in step 6 of module M00569.
(9) Acetaldehyde <=> Acetyl-CoA. Reaction R00228 (xylQ, mhpF, Avin_42130, lapF), as in step 7 of module M00569.

[Trehalose biosynthesis, D-glucose-1P => trehalose (module M00565, partly present)]
(1) D-Glucose 1-phosphate <=> ADP-glucose. Reaction R00948. No gene is listed for this step.
(2) ADP-glucose <=> Amylose. ADP-glucose + Amylose <=> ADP + Amylose (R02421, EC 2.4.1.21). Catalysed by starch synthase: glgA (Avin_24910).
(3) Amylose <=> Starch (R02110, EC 2.4.1.18). Catalysed by 1,4-alpha-glucan branching enzyme: glgB (Avin_27990).
(4) Starch <=> Maltodextrin. Starch + n H2O <=> (n+1) Maltodextrin (R11261, EC 3.2.1.68). Catalysed by isoamylase: glgX (Avin_24860).
(5) Maltodextrin <=> 1-alpha-D-[(1->4)-alpha-D-Glucosyl](n-1)-alpha-D-glucopyranoside (R01824, EC 5.4.99.15). Catalysed by (1->4)-alpha-D-glucan 1-alpha-D-glucosylmutase: treY (Avin_24880).
(6) 1-alpha-D-[(1->4)-alpha-D-Glucosyl](n-1)-alpha-D-glucopyranoside <=> alpha,alpha-Trehalose. 1-alpha-D-[(1->4)-alpha-D-Glucosyl](n-1)-alpha-D-glucopyranoside + H2O <=> alpha,alpha-Trehalose + Maltodextrin (R11256, EC 3.2.1.141). Catalysed by maltooligosyltrehalose trehalohydrolase: treZ (Avin_24900).

[ADP-LDmanHep biosynthesis, sedoheptulose-7P => ADP-LDmanHep (module M00064, partly present)]
(1) Sedoheptulose 7-phosphate <=> D-glycero-beta-D-manno-Heptose 7-phosphate (R05645, EC 5.3.1.28). Catalysed by D-sedoheptulose 7-phosphate isomerase: gmhA (Avin_13120).
(2) D-glycero-beta-D-manno-Heptose 7-phosphate <=> D-glycero-beta-D-manno-Heptose 1,7-bisphosphate. ATP + D-glycero-beta-D-manno-Heptose 7-phosphate <=> ADP + D-glycero-beta-D-manno-Heptose 1,7-bisphosphate (R05646, EC 2.7.1.167). Catalysed by D-beta-D-heptose 7-phosphate kinase / D-beta-D-heptose 1-phosphate adenosyltransferase: rfaE (Avin_44680).
(3) D-glycero-beta-D-manno-Heptose 1,7-bisphosphate <=> D-glycero-beta-D-manno-Heptose 1-phosphate. D-glycero-beta-D-manno-Heptose 1,7-bisphosphate + H2O <=> D-glycero-beta-D-manno-Heptose 1-phosphate + Orthophosphate (R05647, EC 3.1.3.82). Catalysed by D-glycero-D-manno-heptose 1,7-bisphosphate phosphatase: Avin_00090.
(4) D-glycero-beta-D-manno-Heptose 1-phosphate <=> ADP-D-glycero-beta-D-manno-heptose. ATP + D-glycero-beta-D-manno-Heptose 1-phosphate <=> Diphosphate + ADP-D-glycero-beta-D-manno-heptose (R05644, EC 2.7.7.70). Catalysed by D-beta-D-heptose 7-phosphate kinase / D-beta-D-heptose 1-phosphate adenosyltransferase: rfaE.
(5) ADP-D-glycero-beta-D-manno-heptose <=> ADP-L-glycero-beta-D-manno-heptose. Reaction R05176. No gene is listed for this step.

[Purine degradation, xanthine => urea (module M00546, partly present)]
(1) Xanthine <=> Urate. Reaction R02103 (xdhA, xdhB), as in step 7 of module M00958.
(2) Urate <=> 5-Hydroxyisourate. Reaction R02106 or R09514. No gene is listed for this step.
(3) 5-Hydroxyisourate <=> 5-Hydroxy-2-oxo-4-ureido-2,5-dihydro-1H-imidazole-5-carboxylate. 5-Hydroxyisourate + H2O <=> 5-Hydroxy-2-oxo-4-ureido-2,5-dihydro-1H-imidazole-5-carboxylate (R06601, EC 3.5.2.17). Catalysed by 5-hydroxyisourate hydrolase: Avin_21140.
(4) 5-Hydroxy-2-oxo-4-ureido-2,5-dihydro-1H-imidazole-5-carboxylate <=> (S)-Allantoin. Reaction R06604. No gene is listed for this step.
(5) (S)-Allantoin <=> Allantoate. (S)-Allantoin + H2O <=> Allantoate (R02425, EC 3.5.2.5). Catalysed by allantoinase: Avin_21130.
(6) Allantoate <=> Urea. Allantoate + H2O <=> (S)-Ureidoglycolate + Urea (R02422, EC 3.5.3.4). Catalysed by allantoicase: alc (Avin_21110).

[CDP-Abe biosynthesis, Glc-1P => CDP-Abe (module M01030, partly present)]
(1) D-Glucose 1-phosphate <=> CDP-glucose. CTP + D-Glucose 1-phosphate <=> Diphosphate + CDP-glucose (R00956, EC 2.7.7.33). Catalysed by glucose-1-phosphate cytidylyltransferase: rfbF (Avin_27780).
(2) CDP-glucose <=> CDP-4-dehydro-6-deoxy-D-glucose. CDP-glucose <=> CDP-4-dehydro-6-deoxy-D-glucose + H2O (R02426, EC 4.2.1.45). Catalysed by CDP-glucose 4,6-dehydratase: rfbG (Avin_27770).
(3) CDP-4-dehydro-6-deoxy-D-glucose <=> CDP-4-dehydro-3,6-dideoxy-D-glucose. CDP-4-dehydro-3,6-dideoxy-D-glucose + NAD+ + H2O <=> CDP-4-dehydro-6-deoxy-D-glucose + NADH + H+ (R03391, EC 1.17.1.1). Catalysed by CDP-4-dehydro-6-deoxyglucose reductase, E3: Avin_42100, Avin_47390. Alternatively: CDP-4-dehydro-3,6-dideoxy-D-glucose + NADP+ + H2O <=> CDP-4-dehydro-6-deoxy-D-glucose + NADPH + H+ (R03392, EC 1.17.1.1). Catalysed by CDP-4-dehydro-6-deoxyglucose reductase, E3: Avin_42100, Avin_47390.
(4) CDP-4-dehydro-3,6-dideoxy-D-glucose <=> CDP-abequose. Reaction R08711. No gene is listed for this step.

[Methionine degradation (module M00035, partly present)]
(1) L-Methionine <=> S-Adenosyl-L-methionine. Reaction R00177 (metK), as in step 1 of module M00034.
(2) S-Adenosyl-L-methionine <=> S-Adenosyl-L-homocysteine. S-Adenosyl-L-methionine + DNA cytosine <=> S-Adenosyl-L-homocysteine + 5-Methylcytosine in DNA (R04858, EC 2.1.1.37). Catalysed by DNA (cytosine-5)-methyltransferase 1: Avin_36050.
(3) S-Adenosyl-L-homocysteine <=> L-Homocysteine. S-Adenosyl-L-homocysteine + H2O <=> Adenosine + L-Homocysteine (R00192, EC 3.13.2.1). Catalysed by adenosylhomocysteinase: ahcY (Avin_03570).
(4) L-Serine + L-Homocysteine <=> L-Cystathionine. Reaction R01290. No gene is listed for this step.

[C1-unit interconversion, prokaryotes (module M00140, partly present)]
(1) Tetrahydrofolate <=> 5,10-Methylenetetrahydrofolate. 5,10-Methylenetetrahydrofolate + Glycine + H2O <=> Tetrahydrofolate + L-Serine (R00945, EC 2.1.2.1). Catalysed by glycine hydroxymethyltransferase: glyA (Avin_40970).
(2) 5,10-Methylenetetrahydrofolate <=> 5,10-Methenyltetrahydrofolate. 5,10-Methylenetetrahydrofolate + NADP+ <=> 5,10-Methenyltetrahydrofolate + NADPH (R01220, EC 1.5.1.5). Catalysed by methylenetetrahydrofolate dehydrogenase (NADP+) / methenyltetrahydrofolate cyclohydrolase: folD (Avin_23540).
(3) 5,10-Methenyltetrahydrofolate <=> 10-Formyltetrahydrofolate. 5,10-Methenyltetrahydrofolate + H2O <=> 10-Formyltetrahydrofolate + H+ (R01655, EC 3.5.4.9). Catalysed by methylenetetrahydrofolate dehydrogenase (NADP+) / methenyltetrahydrofolate cyclohydrolase: folD.
(4) 10-Formyltetrahydrofolate <=> Tetrahydrofolate. Reaction R00943. No gene is listed for this step.

[Isoleucine biosynthesis, pyruvate => 2-oxobutanoate (module M00535, partly present)]
(1) Pyruvate <=> (R)-2-Methylmalate. Reaction R07399. No gene is listed for this step.
(2) (R)-2-Methylmalate <=> 2-Methylmaleate. (R)-2-Methylmalate <=> 2-Methylmaleate + H2O (R03896, EC 4.2.1.35). Catalysed by 3-isopropylmalate/(R)-2-methylmalate dehydratase large subunit: leuC2, leuC; 3-isopropylmalate/(R)-2-methylmalate dehydratase small subunit: leuD2, leuD.
(3) 2-Methylmaleate <=> D-erythro-3-Methylmalate. 2-Methylmaleate + H2O <=> D-erythro-3-Methylmalate (R03898, EC 4.2.1.35). Catalysed by 3-isopropylmalate/(R)-2-methylmalate dehydratase large subunit: leuC2, leuC; 3-isopropylmalate/(R)-2-methylmalate dehydratase small subunit: leuD2, leuD.
(4) D-erythro-3-Methylmalate <=> 2-Oxobutanoate. 2-Oxobutanoate + CO2 + NADH + H+ <=> D-erythro-3-Methylmalate + NAD+ (R00994, EC 1.1.1.85). Catalysed by 3-isopropylmalate dehydrogenase: leuB.

[Thiamine salvage pathway, HMP/HET => TMP (module M00899, partly present)]
(1) 5-(2-Hydroxyethyl)-4-methylthiazole <=> 4-Methyl-5-(2-phosphooxyethyl)thiazole. Reaction R04448. No gene is listed for this step.
(2) New starting compound: 4-Amino-5-hydroxymethyl-2-methylpyrimidine <=> 4-Amino-2-methyl-5-(phosphooxymethyl)pyrimidine. ATP + 4-Amino-5-hydroxymethyl-2-methylpyrimidine <=> ADP + 4-Amino-2-methyl-5-(phosphooxymethyl)pyrimidine (R03471, EC 2.7.1.49). Catalysed by hydroxymethylpyrimidine/phosphomethylpyrimidine kinase: thiD.
(3) 4-Amino-2-methyl-5-(phosphooxymethyl)pyrimidine <=> 4-Amino-5-hydroxymethyl-2-methylpyrimidine diphosphate. Reaction R04509 (thiD), as in step 7 of module M00895.
(4) 4-Amino-5-hydroxymethyl-2-methylpyrimidine diphosphate + 4-Methyl-5-(2-phosphooxyethyl)thiazole <=> Thiamin monophosphate. 4-Amino-5-hydroxymethyl-2-methylpyrimidine diphosphate + 4-Methyl-5-(2-phosphooxyethyl)thiazole <=> Diphosphate + Thiamin monophosphate (R03223, EC 2.5.1.3). Catalysed by thiamine-phosphate pyrophosphorylase: thiE.

[Acylglycerol degradation (module M00098, partly present)]
(1) Triacylglycerol <=> 1,2-Diacyl-sn-glycerol. Triacylglycerol + H2O <=> 1,2-Diacyl-sn-glycerol + Fatty acid (R02250, EC 3.1.1.3). Catalysed by triacylglycerol lipase: Avin_06840.
(2) 1,2-Diacyl-sn-glycerol <=> 1-Acylglycerol. 1,2-Diacyl-sn-glycerol + H2O <=> 1-Acylglycerol + Fatty acid (R02687, EC 3.1.1.3). Catalysed by triacylglycerol lipase: Avin_06840.
(3) 1-Acylglycerol <=> Glycerol. Reaction R01351. No gene is listed for this step.

[Galactose degradation, Leloir pathway, galactose => alpha-D-glucose-1P (module M00632, partly present)]
(1) D-Galactose <=> alpha-D-Galactose (R10619, EC 5.1.3.3). Catalysed by aldose 1-epimerase: Avin_51460.
(2) alpha-D-Galactose <=> alpha-D-Galactose 1-phosphate. Reaction R01092. No gene is listed for this step.
(3) alpha-D-Galactose 1-phosphate + UDP-glucose <=> UDP-alpha-D-galactose + D-Glucose 1-phosphate. Reaction R00955. No gene is listed for this step.
(4) UDP-alpha-D-galactose <=> UDP-glucose. UDP-glucose <=> UDP-alpha-D-galactose (R00291, EC 5.1.3.2). Catalysed by UDP-glucose 4-epimerase: Avin_06580, galE (Avin_44740).

[Glycogen degradation, glycogen => glucose-6P (module M00855, partly present)]
(1) Starch <=> D-Glucose 1-phosphate. Starch + Orthophosphate <=> Amylose + D-Glucose 1-phosphate (R02111, EC 2.4.1.1). Catalysed by glycogen phosphorylase: Avin_45650; 4-alpha-glucanotransferase: malQ (Avin_24890).
(2) D-Glucose 1-phosphate <=> D-Glucose 6-phosphate (R08639, EC 5.4.2.2). Catalysed by phosphomannomutase / phosphoglucomutase: algC.

[GDP-DDmanHep biosynthesis, sedoheptulose-7P => GDP-DDmanHep (module M01028, partly present)]
(1) Sedoheptulose 7-phosphate <=> D-glycero-alpha-D-manno-Heptose 7-phosphate (R09769, EC 5.3.1.28). Catalysed by D-sedoheptulose 7-phosphate isomerase: gmhA.
(2) D-glycero-alpha-D-manno-Heptose 7-phosphate <=> D-glycero-alpha-D-manno-Heptose 1,7-bisphosphate. Reaction R09770. No gene is listed for this step.
(3) D-glycero-alpha-D-manno-Heptose 1,7-bisphosphate <=> D-glycero-alpha-D-manno-Heptose 1-phosphate. D-glycero-alpha-D-manno-Heptose 1,7-bisphosphate + H2O <=> D-glycero-alpha-D-manno-Heptose 1-phosphate + Orthophosphate (R09771, EC 3.1.3.83). Catalysed by D-glycero-D-manno-heptose 1,7-bisphosphate phosphatase: Avin_00090.
(4) D-glycero-alpha-D-manno-Heptose 1-phosphate <=> GDP-D-glycero-alpha-D-manno-heptose. Reaction R09772. No gene is listed for this step.

[Dimethylsulfoniopropionate (DMSP) degradation, demethylation pathway, DMSP => methanethiol (module M00990, partly present)]
(1) S,S-Dimethyl-beta-propiothetin <=> 3-(Methylthio)propanoate. Reaction R10333. No gene is listed for this step.
(2) 3-(Methylthio)propanoate <=> 3-(Methylthio)propanoyl-CoA. ATP + 3-(Methylthio)propanoate + CoA <=> AMP + Diphosphate + 3-(Methylthio)propanoyl-CoA (R10820, EC 6.2.1.44). Catalysed by 3-(methylthio)propionyl---CoA ligase: Avin_25250.
(3) 3-(Methylthio)propanoyl-CoA <=> 3-(Methylthio)acryloyl-CoA. 3-(Methylthio)propanoyl-CoA + Acceptor <=> 3-(Methylthio)acryloyl-CoA + Reduced acceptor (R11130, EC 1.3.99.41). Catalysed by 3-(methylsulfanyl)propanoyl-CoA dehydrogenase: Avin_16400, Avin_17380, Avin_25210, Avin_45920.
(4) 3-(Methylthio)acryloyl-CoA <=> Methanethiol + Acetaldehyde. Reaction R10936. No gene is listed for this step.

[Further reactions]
  3-Hydroxypropionyl-CoA <=> Propenoyl-CoA. 3-Hydroxypropionyl-CoA <=> Propenoyl-CoA + H2O (R03045, EC 4.2.1.17). Catalysed by enoyl-CoA hydratase: Avin_10710; 3-hydroxyacyl-CoA dehydrogenase / enoyl-CoA hydratase / 3-hydroxybutyryl-CoA epimerase / enoyl-CoA isomerase: fadB1, fadB2.
  Propenoyl-CoA <=> Propanoyl-CoA. Propanoyl-CoA + NADP+ <=> Propenoyl-CoA + NADPH + H+ (R00919, EC 1.3.1.-). Catalysed by acrylyl-CoA reductase (NADPH): Avin_18460, Avin_24770.
  (3S)-Citramalyl-CoA <=> Acetyl-CoA + Pyruvate (R00237, EC 4.1.3.25). Catalysed by (S)-citramalyl-CoA lyase: Avin_34570.
  trans,trans-Farnesyl diphosphate <=> Presqualene diphosphate. 2 trans,trans-Farnesyl diphosphate <=> Diphosphate + Presqualene diphosphate (R00702, EC 2.5.1.96). Catalysed by 4,4'-diapophytoene synthase: Avin_20770.
  3-Oxo-OPC8-CoA <=> OPC6-CoA. OPC6-CoA + Acetyl-CoA <=> CoA + 3-Oxo-OPC8-CoA (R07891, EC 2.3.1.16). Catalysed by acetyl-CoA acyltransferase: fadA.
  3-Oxo-OPC6-CoA <=> OPC4-CoA. OPC4-CoA + Acetyl-CoA <=> CoA + 3-Oxo-OPC6-CoA (R07895, EC 2.3.1.16). Catalysed by acetyl-CoA acyltransferase: fadA.
  3-Oxo-OPC4-CoA <=> (+)-7-Isojasmonic acid CoA. (+)-7-Isojasmonic acid CoA + Acetyl-CoA <=> CoA + 3-Oxo-OPC4-CoA (R07899, EC 2.3.1.16). Catalysed by acetyl-CoA acyltransferase: fadA.
  2-Oxoglutarate + Acetyl-CoA <=> (R)-2-Hydroxybutane-1,2,4-tricarboxylate. Acetyl-CoA + H2O + 2-Oxoglutarate <=> (R)-2-Hydroxybutane-1,2,4-tricarboxylate + CoA (R00271, EC 2.3.3.14). Catalysed by homocitrate synthase NifV: nifV (Avin_01640).
  Acetoacetyl-CoA <=> (R)-3-Hydroxybutanoyl-CoA. (R)-3-Hydroxybutanoyl-CoA + NADP+ <=> Acetoacetyl-CoA + NADPH + H+ (R01977, EC 1.1.1.36). Catalysed by acetoacetyl-CoA reductase: phbB (Avin_23650).
  (R)-3-Hydroxybutanoyl-CoA <=> Crotonoyl-CoA. (R)-3-Hydroxybutanoyl-CoA <=> Crotonoyl-CoA + H2O (R03027, EC 4.2.1.55). Catalysed by 3-hydroxybutyryl-CoA dehydratase: phaJ (Avin_30160).
  2-Oxoglutarate <=> L-Glutamate. L-Glutamate + NADP+ + H2O <=> 2-Oxoglutarate + Ammonia + NADPH + H+ (R00248, EC 1.4.1.13). Catalysed by glutamate synthase (NADPH) large chain: gltB (Avin_45210); glutamate synthase (NADPH) small chain: gltD (Avin_45200).
  D-Erythrose 4-phosphate + Glycerone phosphate <=> Sedoheptulose 1,7-bisphosphate. Sedoheptulose 1,7-bisphosphate <=> Glycerone phosphate + D-Erythrose 4-phosphate (R01829, EC 4.1.2.13). Catalysed by fructose-bisphosphate aldolase, class II: fba.
